One subsystem of Lreu_draft_3_refined_3 (Lactobacillus_reuteri_MM41A_GEM), a genome-scale metabolic model of Limosilactobacillus reuteri: 24 reactions and 30 genes.
The model file names no subsystems; reactions are grouped by the subsystem or pathway that their identifiers have in BiGG, VMH, KEGG or MetaCyc, so a group may be only a fragment of its pathway.

1. Phosphoribosylaminoimidazole carboxylase (mutase rxn), EC 5.4.99.18
   5-amino-1-(5-phospho-D-ribosyl)imidazole-4-carboxylate <=> 5-phosphoribosyl-5-carboxyaminoimidazole  (cytosol)
   Genes: MBLCLPDI_00140

2. Aspartate carbamoyltransferase, EC 2.1.3.2
   L-Aspartate + Carbamoyl phosphate => N-Carbamoyl-L-aspartate + H+ + Phosphate  (cytosol)
   Genes: (b4244_missing and MBLCLPDI_00129) or MBLCLPDI_00129

3. Dihydroorotase, EC 3.5.2.3
   (S)-Dihydroorotate + H2O <=> N-Carbamoyl-L-aspartate + H+  (cytosol)
   Genes: MBLCLPDI_00130

4. CTP synthase (glutamine), EC 6.3.4.2
   ATP + L-Glutamine + H2O + UTP => ADP + CTP + L-Glutamate + 2 H+ + Phosphate  (cytosol)
   Genes: MBLCLPDI_00248 or MBLCLPDI_02105

5. Dihydoorotic acid dehydrogenase  irreversible, EC 1.3.99.11
   (S)-Dihydroorotate + O2 <=> Hydrogen peroxide + Orotate  (cytosol)
   Genes: (LLMG_RS05610_missing and MBLCLPDI_00131) or LLMG_RS04850_missing

6. Orotate phosphoribosyltransferase, EC 2.4.2.10
   Orotidine 5'-phosphate + Diphosphate <=> Orotate + 5-Phospho-alpha-D-ribose 1-diphosphate  (cytosol)
   Genes: MBLCLPDI_00133

7. Glutamine phosphoribosyldiphosphate amidotransferase, EC 2.4.2.14
   L-Glutamine + H2O + 5-Phospho-alpha-D-ribose 1-diphosphate => L-Glutamate + Diphosphate + 5-Phospho-beta-D-ribosylamine  (cytosol)
   Genes: MBLCLPDI_00147

8. Phosphoribosylglycinamide synthase, EC 6.3.4.13
   ATP + Glycine + 5-Phospho-beta-D-ribosylamine => ADP + N1-(5-Phospho-D-ribosyl)glycinamide + H+ + Phosphate  (cytosol)
   Genes: MBLCLPDI_00151

9. Phosphoribosylglycinamide formyltransferase, EC 2.1.2.2
   10-Formyltetrahydrofolate + N1-(5-Phospho-D-ribosyl)glycinamide <=> N2-Formyl-N1-(5-phospho-D-ribosyl)glycinamide + H+ + 5,6,7,8-Tetrahydrofolate  (cytosol)
   Genes: MBLCLPDI_00149

10. phosphoribosylformylglycinamidine synthase, EC 6.3.5.3
   ATP + N2-Formyl-N1-(5-phospho-D-ribosyl)glycinamide + L-Glutamine + H2O => ADP + 2-(Formamido)-N1-(5-phospho-D-ribosyl)acetamidine + L-Glutamate + H+ + Phosphate  (cytosol)
   Genes: (MBLCLPDI_00145 and LLMG_RS04955_missing and MBLCLPDI_00146) or (MBLCLPDI_00146 or MBLCLPDI_00144 or MBLCLPDI_00145)

11. Phosphoribosylaminoimidazole synthetase, EC 6.3.3.1
   ATP + 2-(Formamido)-N1-(5-phospho-D-ribosyl)acetamidine => ADP + 5-amino-1-(5-phospho-D-ribosyl)imidazole + H+ + Phosphate  (cytosol)
   Genes: MBLCLPDI_00148

12. Phosphoribosylaminoimidazole carboxylase, EC 6.3.4.18
   5-amino-1-(5-phospho-D-ribosyl)imidazole + ATP + Bicarbonate => 5-phosphoribosyl-5-carboxyaminoimidazole + ADP + H+ + Phosphate  (cytosol)
   Genes: MBLCLPDI_00141

13. Phosphoribosylaminoimidazolecarboxamide formyltransferase, EC 2.1.2.3
   10-Formyltetrahydrofolate + 5-Amino-1-(5-Phospho-D-ribosyl)imidazole-4-carboxamide <=> 5-Formamido-1-(5-phospho-D-ribosyl)imidazole-4-carboxamide + 5,6,7,8-Tetrahydrofolate  (cytosol)
   Genes: MBLCLPDI_00150

14. IMP cyclohydrolase, EC 2.1.2.3, 3.5.4.10
   H2O + IMP <=> 5-Formamido-1-(5-phospho-D-ribosyl)imidazole-4-carboxamide  (cytosol)
   Genes: MBLCLPDI_00150

15. Orotidine-5'-phosphate decarboxylase, EC 4.1.1.23
   H+ + Orotidine 5'-phosphate => CO2 + UMP  (cytosol)
   Genes: MBLCLPDI_00132

16. Phosphoribosylaminoimidazolesuccinocarboxamide synthase, EC 6.3.2.6
   5-amino-1-(5-phospho-D-ribosyl)imidazole-4-carboxylate + L-Aspartate + ATP <=> (S)-2-[5-Amino-1-(5-phospho-D-ribosyl)imidazole-4-carboxamido]succinate + ADP + H+ + Phosphate  (cytosol)
   Genes: MBLCLPDI_00143

17. Adenylosuccinate lyase, EC 4.3.2.2
   (S)-2-[5-Amino-1-(5-phospho-D-ribosyl)imidazole-4-carboxamido]succinate => 5-Amino-1-(5-Phospho-D-ribosyl)imidazole-4-carboxamide + Fumarate  (cytosol)
   Genes: MBLCLPDI_00142

18. Adenylsuccinate lyase, EC 4.3.2.2
   N6-(1,2-Dicarboxyethyl)-AMP => AMP + Fumarate  (cytosol)
   Genes: MBLCLPDI_00142

19. Adenylosuccinate synthase, EC 6.3.4.4
   L-Aspartate + GTP + IMP => N6-(1,2-Dicarboxyethyl)-AMP + GDP + 2 H+ + Phosphate  (cytosol)
   Genes: MBLCLPDI_00074

20. Guanylate kinase  GMPdATP, EC 2.7.4.8
   DATP + GMP <=> DADP + GDP  (cytosol)
   Genes: MBLCLPDI_01308 or MBLCLPDI_01794

21. GMP reductase, EC 1.7.1.7
   GMP + 2 H+ + NADPH => IMP + NADP+ + Ammonium  (cytosol)
   Genes: MBLCLPDI_00073

22. IMP dehydrogenase, EC 1.1.1.205
   H2O + IMP + NAD+ => H+ + NADH + Xanthosine 5'-phosphate  (cytosol)
   Genes: MBLCLPDI_00122

23. GMP synthase, EC 6.3.5.2
   ATP + Ammonium + Xanthosine 5'-phosphate => AMP + GMP + 2 H+ + Diphosphate  (cytosol)
   Genes: MBLCLPDI_01772

24. GMP synthase, EC 6.3.5.2
   ATP + L-Glutamine + H2O + Xanthosine 5'-phosphate => AMP + L-Glutamate + GMP + 2 H+ + Diphosphate  (cytosol)
   Genes: MBLCLPDI_01772 or MBLCLPDI_02058

Genes: MBLCLPDI_00142, MBLCLPDI_00074, MBLCLPDI_00150, MBLCLPDI_00141, MBLCLPDI_00140, b4244_missing, MBLCLPDI_00129, MBLCLPDI_00248, MBLCLPDI_02105, LLMG_RS05610_missing, MBLCLPDI_00131, LLMG_RS04850_missing, MBLCLPDI_00130, MBLCLPDI_00149, MBLCLPDI_01308, MBLCLPDI_01794, MBLCLPDI_00147, MBLCLPDI_00073, MBLCLPDI_01772, MBLCLPDI_02058, MBLCLPDI_00122, MBLCLPDI_00132, MBLCLPDI_00133, MBLCLPDI_00151, MBLCLPDI_00148, MBLCLPDI_00143, MBLCLPDI_00145, LLMG_RS04955_missing, MBLCLPDI_00146, MBLCLPDI_00144

Subsystem: Purine and Pyrimidine Biosynthesis